D-Glutamine and D-glutamate metabolism in Streptococcus gordonii
Subsystem of 1302.322 (emmamglass/ProbioticsAndWomensHealth), a genome-scale metabolic model of Streptococcus gordonii. It holds 3 reactions and 4 genes.
The model file names no subsystems; reactions are grouped by the subsystem or pathway that their identifiers have in BiGG, VMH, KEGG or MetaCyc, so a group may be only a fragment of its pathway.
Identifiers like sgo:SGO_0515 are KEGG genes, often of other species, which seem to stand in for this genome's matching genes.

- UDP-MurNAc + ATP + L-Alanine => UDP-N-acetylmuramoyl-L-alanine + ADP + Phosphate + H+ in the cytosol. UDP-N-acetylmuramate:L-alanine ligase (ADP-forming) (EC 6.3.2.8), encoded by sgo:SGO_0515 or metz:METMT2_0819.
- D-Glutamate + UDP-N-acetylmuramoyl-L-alanine + ATP => UDP-N-acetylmuramoyl-L-alanyl-D-glutamate + ADP + Phosphate + H+ in the cytosol. UDP-N-acetylmuramoyl-L-alanine:D-glutamate ligase(ADP-forming) (EC 6.3.2.9), encoded by sgo:SGO_0671.
- L-Glutamate <=> D-Glutamate in the cytosol. Glutamate Racemase (EC 5.1.1.3), encoded by sgo:SGO_1676.

Genes: sgo:SGO_0515, metz:METMT2_0819, sgo:SGO_0671, sgo:SGO_1676